# Biosynthesis of amino acids - Chroococcidiopsis thermalis
KEGG pathway cthe01230
Organism: Chroococcidiopsis thermalis (Prokaryotes > Bacteria > Cyanobacteriota > Chroococcidiopsis)
Derived from the reference map by orthology, which does not show that the pathway is active here.
Class: Pathway map

This map presents a modular architecture of the biosynthesis pathways of twenty amino acids, which may be viewed as consisting of the core part and its extensions. The core part is the KEGG module for conversion of three-carbon compounds from glyceraldehyde-3P to pyruvate, together with the pathways around serine and glycine. This KEGG module is the most conserved one in the KEGG MODULE database and is found in almost all the completely sequenced genomes. The extensions are the pathways containing the reaction modules RM001, RM033, RM032, and RM002 for biosynthesis of branched-chain amino acids (left) and basic amino acids (bottom), and the pathways for biosynthesis of histidine and aromatic amino acids (top right). It is interesting to note that the so-called essential amino acids that cannot be synthesized in human and other organisms generally appear in these extensions. Furthermore, the bottom extension of basic amino acids appears to be most divergent containing multiple pathways for lysine biosynthesis and multiple gene sets for arginine biosynthesis.

Valine/isoleucine biosynthesis, pyruvate => valine / 2-oxobutanoate => isoleucine (module M00019, complete in this genome):
(1) Pyruvate => (S)-2-Acetolactate. (S)-2-Acetolactate + CO2 <=> 2 Pyruvate (R00226, EC 2.2.1.6). Catalysed by acetolactate synthase I/II/III large subunit: Chro_1898, Chro_4779; acetolactate synthase I/III small subunit: Chro_2326.
(2) (S)-2-Acetolactate <=> 3-Hydroxy-3-methyl-2-oxobutanoic acid (R05071, EC 1.1.1.86). Catalysed by ketol-acid reductoisomerase: Chro_5294.
(3) 3-Hydroxy-3-methyl-2-oxobutanoic acid => (R)-2,3-Dihydroxy-3-methylbutanoate. (R)-2,3-Dihydroxy-3-methylbutanoate + NADP+ <=> 3-Hydroxy-3-methyl-2-oxobutanoic acid + NADPH + H+ (R04440, EC 1.1.1.86). Catalysed by ketol-acid reductoisomerase: Chro_5294.
* Alternative to steps 2-3: (S)-2-Acetolactate => (R)-2,3-Dihydroxy-3-methylbutanoate. (R)-2,3-Dihydroxy-3-methylbutanoate + NADP+ <=> (S)-2-Acetolactate + NADPH + H+ (R04439, EC 1.1.1.86). Catalysed by ketol-acid reductoisomerase: Chro_5294.
(4) (R)-2,3-Dihydroxy-3-methylbutanoate => 3-Methyl-2-oxobutanoic acid. (R)-2,3-Dihydroxy-3-methylbutanoate <=> 3-Methyl-2-oxobutanoic acid + H2O (R04441, EC 4.2.1.9). Catalysed by dihydroxy-acid dehydratase: Chro_4183.
(5) 3-Methyl-2-oxobutanoic acid <=> L-Valine. L-Valine + 2-Oxoglutarate <=> 3-Methyl-2-oxobutanoic acid + L-Glutamate (R01214, EC 2.6.1.42). Catalysed by branched-chain amino acid aminotransferase: Chro_0093.
(6) New starting compound: 2-Oxobutanoate => (S)-2-Aceto-2-hydroxybutanoate. Pyruvate + 2-Oxobutanoate <=> (S)-2-Aceto-2-hydroxybutanoate + CO2 (R08648, EC 2.2.1.6). Catalysed by acetolactate synthase I/II/III large subunit: Chro_1898, Chro_4779; acetolactate synthase I/III small subunit: Chro_2326.
(7) (S)-2-Aceto-2-hydroxybutanoate <=> (R)-3-Hydroxy-3-methyl-2-oxopentanoate (R05069, EC 1.1.1.86). Catalysed by ketol-acid reductoisomerase: Chro_5294.
(8) (R)-3-Hydroxy-3-methyl-2-oxopentanoate => (R)-2,3-Dihydroxy-3-methylpentanoate. (R)-2,3-Dihydroxy-3-methylpentanoate + NADP+ <=> (R)-3-Hydroxy-3-methyl-2-oxopentanoate + NADPH + H+ (R05068, EC 1.1.1.86). Catalysed by ketol-acid reductoisomerase: Chro_5294.
(9) (R)-2,3-Dihydroxy-3-methylpentanoate => (S)-3-Methyl-2-oxopentanoic acid. (R)-2,3-Dihydroxy-3-methylpentanoate <=> (S)-3-Methyl-2-oxopentanoic acid + H2O (R05070, EC 4.2.1.9). Catalysed by dihydroxy-acid dehydratase: Chro_4183.
(10) (S)-3-Methyl-2-oxopentanoic acid <=> L-Isoleucine. L-Isoleucine + 2-Oxoglutarate <=> (S)-3-Methyl-2-oxopentanoic acid + L-Glutamate (R02199, EC 2.6.1.42). Catalysed by branched-chain amino acid aminotransferase: Chro_0093.

Lysine biosynthesis, DAP aminotransferase pathway, aspartate => lysine (module M00527, complete in this genome):
(1) L-Aspartate => 4-Phospho-L-aspartate. ATP + L-Aspartate <=> ADP + 4-Phospho-L-aspartate (R00480, EC 2.7.2.4). Catalysed by aspartate kinase: Chro_5380.
(2) 4-Phospho-L-aspartate => L-Aspartate 4-semialdehyde. L-Aspartate 4-semialdehyde + Orthophosphate + NADP+ <=> 4-Phospho-L-aspartate + NADPH + H+ (R02291, EC 1.2.1.11). Catalysed by aspartate-semialdehyde dehydrogenase: Chro_1801.
(3) L-Aspartate 4-semialdehyde => (2S,4S)-4-Hydroxy-2,3,4,5-tetrahydrodipicolinate. L-Aspartate 4-semialdehyde + Pyruvate <=> (2S,4S)-4-Hydroxy-2,3,4,5-tetrahydrodipicolinate + H2O (R10147, EC 4.3.3.7). Catalysed by 4-hydroxy-tetrahydrodipicolinate synthase: Chro_1800.
(4) (2S,4S)-4-Hydroxy-2,3,4,5-tetrahydrodipicolinate => 2,3,4,5-Tetrahydrodipicolinate. 2,3,4,5-Tetrahydrodipicolinate + NAD+ + H2O <=> (2S,4S)-4-Hydroxy-2,3,4,5-tetrahydrodipicolinate + NADH + H+ (R04198, EC 1.17.1.8). Catalysed by 4-hydroxy-tetrahydrodipicolinate reductase: Chro_1232. Alternatively: 2,3,4,5-Tetrahydrodipicolinate + NADP+ + H2O <=> (2S,4S)-4-Hydroxy-2,3,4,5-tetrahydrodipicolinate + NADPH + H+ (R04199, EC 1.17.1.8). Catalysed by 4-hydroxy-tetrahydrodipicolinate reductase: Chro_1232.
(5) 2,3,4,5-Tetrahydrodipicolinate => LL-2,6-Diaminoheptanedioate. LL-2,6-Diaminoheptanedioate + 2-Oxoglutarate <=> 2,3,4,5-Tetrahydrodipicolinate + L-Glutamate + H2O (R07613, EC 2.6.1.83). Catalysed by LL-diaminopimelate aminotransferase: Chro_1296, Chro_2418.
(6) LL-2,6-Diaminoheptanedioate <=> meso-2,6-Diaminoheptanedioate (R02735, EC 5.1.1.7). Catalysed by diaminopimelate epimerase: Chro_1737, Chro_1744, Chro_4841.
(7) meso-2,6-Diaminoheptanedioate => L-Lysine. meso-2,6-Diaminoheptanedioate <=> L-Lysine + CO2 (R00451, EC 4.1.1.20). Catalysed by diaminopimelate decarboxylase: Chro_5468.

Glycolysis, core module involving three-carbon compounds (module M00002, complete in this genome):
(1) Glycerone phosphate <=> D-Glyceraldehyde 3-phosphate. D-Glyceraldehyde 3-phosphate <=> Glycerone phosphate (R01015, EC 5.3.1.1). Catalysed by triosephosphate isomerase (TIM): Chro_2958.
(2) D-Glyceraldehyde 3-phosphate <=> 3-Phospho-D-glyceroyl phosphate. D-Glyceraldehyde 3-phosphate + Orthophosphate + NAD+ <=> 3-Phospho-D-glyceroyl phosphate + NADH + H+ (R01061, EC 1.2.1.12, 1.2.1.59). Catalysed by glyceraldehyde 3-phosphate dehydrogenase (phosphorylating): Chro_0396; glyceraldehyde-3-phosphate dehydrogenase (NAD(P)+) (phosphorylating): Chro_4726. Alternatively: D-Glyceraldehyde 3-phosphate + Orthophosphate + NADP+ <=> 3-Phospho-D-glyceroyl phosphate + NADPH + H+ (R01063, EC 1.2.1.59). Catalysed by glyceraldehyde-3-phosphate dehydrogenase (NAD(P)+) (phosphorylating): Chro_4726.
(3) 3-Phospho-D-glyceroyl phosphate <=> 3-Phospho-D-glycerate. ATP + 3-Phospho-D-glycerate <=> ADP + 3-Phospho-D-glyceroyl phosphate (R01512, EC 2.7.2.3). Catalysed by phosphoglycerate kinase: Chro_1092.
(4) 3-Phospho-D-glycerate <=> 2-Phospho-D-glycerate. 2-Phospho-D-glycerate <=> 3-Phospho-D-glycerate (R01518, EC 5.4.2.11, 5.4.2.12). Catalysed by 2,3-bisphosphoglycerate-dependent phosphoglycerate mutase: Chro_2699; 2,3-bisphosphoglycerate-independent phosphoglycerate mutase: Chro_0161.
(5) 2-Phospho-D-glycerate <=> Phosphoenolpyruvate. 2-Phospho-D-glycerate <=> Phosphoenolpyruvate + H2O (R00658, EC 4.2.1.11). Catalysed by enolase 1/2/3: Chro_2786.
(6) Phosphoenolpyruvate => Pyruvate. ATP + Pyruvate <=> ADP + Phosphoenolpyruvate (R00200, EC 2.7.1.40). Catalysed by pyruvate kinase: Chro_3205.

Tryptophan biosynthesis, chorismate => tryptophan (module M00023, complete in this genome):
(1) Chorismate => Anthranilate. Chorismate + Ammonia <=> Anthranilate + Pyruvate + H2O (R00985, EC 4.1.3.27). Catalysed by anthranilate synthase component I: Chro_4754; anthranilate synthase component II: Chro_5567; anthranilate synthase: Chro_3140. Alternatively: Chorismate + L-Glutamine <=> Anthranilate + Pyruvate + L-Glutamate (R00986, EC 4.1.3.27). Catalysed by anthranilate synthase component I: Chro_4754; anthranilate synthase component II: Chro_5567; anthranilate synthase: Chro_3140.
(2) Anthranilate => N-(5-Phospho-D-ribosyl)anthranilate. N-(5-Phospho-D-ribosyl)anthranilate + Diphosphate <=> Anthranilate + 5-Phospho-alpha-D-ribose 1-diphosphate (R01073, EC 2.4.2.18). Catalysed by anthranilate phosphoribosyltransferase: Chro_1881, Chro_3145.
(3) N-(5-Phospho-D-ribosyl)anthranilate <=> 1-(2-Carboxyphenylamino)-1-deoxy-D-ribulose 5-phosphate (R03509, EC 5.3.1.24). Catalysed by phosphoribosylanthranilate isomerase: Chro_1411.
(4) 1-(2-Carboxyphenylamino)-1-deoxy-D-ribulose 5-phosphate => Indoleglycerol phosphate. 1-(2-Carboxyphenylamino)-1-deoxy-D-ribulose 5-phosphate <=> Indoleglycerol phosphate + CO2 + H2O (R03508, EC 4.1.1.48). Catalysed by indole-3-glycerol phosphate synthase: Chro_2879, Chro_3141.
(5) Indoleglycerol phosphate => L-Tryptophan. L-Serine + Indoleglycerol phosphate <=> L-Tryptophan + D-Glyceraldehyde 3-phosphate + H2O (R02722, EC 4.2.1.20). Catalysed by tryptophan synthase alpha chain: Chro_3142, Chro_4860; tryptophan synthase beta chain: Chro_1239, Chro_3143.

Threonine biosynthesis, aspartate => homoserine => threonine (module M00018, complete in this genome):
(1) L-Aspartate => 4-Phospho-L-aspartate. Reaction R00480 (Chro_5380), as in step 1 of module M00527.
(2) 4-Phospho-L-aspartate => L-Aspartate 4-semialdehyde. Reaction R02291 (Chro_1801), as in step 2 of module M00527.
(3) L-Aspartate 4-semialdehyde => L-Homoserine. L-Homoserine + NAD+ <=> L-Aspartate 4-semialdehyde + NADH + H+ (R01773, EC 1.1.1.3). Catalysed by homoserine dehydrogenase: Chro_0974. Alternatively: L-Homoserine + NADP+ <=> L-Aspartate 4-semialdehyde + NADPH + H+ (R01775, EC 1.1.1.3). Catalysed by homoserine dehydrogenase: Chro_0974.
(4) L-Homoserine => O-Phospho-L-homoserine. ATP + L-Homoserine <=> ADP + O-Phospho-L-homoserine (R01771, EC 2.7.1.39). Catalysed by homoserine kinase: Chro_2233.
(5) O-Phospho-L-homoserine => L-Threonine. O-Phospho-L-homoserine + H2O <=> L-Threonine + Orthophosphate (R01466, EC 4.2.3.1). Catalysed by threonine synthase: Chro_1312, Chro_2041.

Ornithine biosynthesis, glutamate => ornithine (module M00028, complete in this genome):
(1) L-Glutamate => N-Acetyl-L-glutamate. Acetyl-CoA + L-Glutamate <=> CoA + N-Acetyl-L-glutamate (R00259, EC 2.3.1.1). Catalysed by amino-acid N-acetyltransferase: Chro_2357; glutamate N-acetyltransferase / amino-acid N-acetyltransferase: Chro_5179.
(2) N-Acetyl-L-glutamate => N-Acetyl-L-glutamate 5-phosphate. ATP + N-Acetyl-L-glutamate <=> ADP + N-Acetyl-L-glutamate 5-phosphate (R02649, EC 2.7.2.8). Catalysed by acetylglutamate kinase: Chro_4965.
(3) N-Acetyl-L-glutamate 5-phosphate => N-Acetyl-L-glutamate 5-semialdehyde. N-Acetyl-L-glutamate 5-semialdehyde + Orthophosphate + NADP+ <=> N-Acetyl-L-glutamate 5-phosphate + NADPH + H+ (R03443, EC 1.2.1.38). Catalysed by N-acetyl-gamma-glutamyl-phosphate reductase: Chro_2785.
(4) N-Acetyl-L-glutamate 5-semialdehyde => N-Acetylornithine. N-Acetylornithine + 2-Oxoglutarate <=> N-Acetyl-L-glutamate 5-semialdehyde + L-Glutamate (R02283, EC 2.6.1.11). Catalysed by acetylornithine/N-succinyldiaminopimelate aminotransferase: Chro_0211, Chro_4427.
(5) N-Acetylornithine => L-Ornithine. N-Acetylornithine + L-Glutamate <=> L-Ornithine + N-Acetyl-L-glutamate (R02282, EC 2.3.1.35). Catalysed by glutamate N-acetyltransferase / amino-acid N-acetyltransferase: Chro_5179.

Pentose phosphate pathway, non-oxidative phase, fructose-6P => ribose-5P (module M00007, complete in this genome):
(1) D-Fructose 6-phosphate + D-Glyceraldehyde 3-phosphate <=> D-Erythrose 4-phosphate + D-Xylulose 5-phosphate (R01067, EC 2.2.1.1). Catalysed by transketolase: Chro_1741.
(2) D-Erythrose 4-phosphate + D-Fructose 6-phosphate <=> Sedoheptulose 7-phosphate + D-Glyceraldehyde 3-phosphate. Sedoheptulose 7-phosphate + D-Glyceraldehyde 3-phosphate <=> D-Erythrose 4-phosphate + D-Fructose 6-phosphate (R08575, EC 2.2.1.2). Catalysed by transaldolase: Chro_0756.
(3) Sedoheptulose 7-phosphate + D-Glyceraldehyde 3-phosphate <=> D-Ribose 5-phosphate + D-Xylulose 5-phosphate (R01641, EC 2.2.1.1). Catalysed by transketolase: Chro_1741.
(4) D-Xylulose 5-phosphate <=> D-Ribulose 5-phosphate. D-Ribulose 5-phosphate <=> D-Xylulose 5-phosphate (R01529, EC 5.1.3.1). Catalysed by ribulose-phosphate 3-epimerase: Chro_5189.
(5) D-Ribulose 5-phosphate <=> D-Ribose 5-phosphate. D-Ribose 5-phosphate <=> D-Ribulose 5-phosphate (R01056, EC 5.3.1.6). Catalysed by ribose 5-phosphate isomerase A: Chro_0520.

Citrate cycle, first carbon oxidation, oxaloacetate => 2-oxoglutarate (module M00010, complete in this genome):
(1) Oxaloacetate + Acetyl-CoA => Citrate. Citrate + CoA <=> Acetyl-CoA + H2O + Oxaloacetate (R00351, EC 2.3.3.1, 2.3.3.5). Catalysed by citrate synthase: Chro_2254.
(2) Citrate => Isocitrate. Citrate <=> cis-Aconitate + H2O (R01325, EC 4.2.1.3). Catalysed by aconitate hydratase: Chro_4687; aconitate hydratase 2 / 2-methylisocitrate dehydratase: Chro_2341. Then: Isocitrate <=> cis-Aconitate + H2O (R01900, EC 4.2.1.3). Catalysed by aconitate hydratase: Chro_4687; aconitate hydratase 2 / 2-methylisocitrate dehydratase: Chro_2341. Alternatively: Citrate <=> Isocitrate (R01324, EC 4.2.1.3). Catalysed by aconitate hydratase: Chro_4687; aconitate hydratase 2 / 2-methylisocitrate dehydratase: Chro_2341.
(3) Isocitrate => 2-Oxoglutarate. Isocitrate + NADP+ <=> Oxalosuccinate + NADPH + H+ (R01899, EC 1.1.1.42). Catalysed by isocitrate dehydrogenase: Chro_5109. Then: Oxalosuccinate <=> 2-Oxoglutarate + CO2 (R00268, EC 1.1.1.42). Catalysed by isocitrate dehydrogenase: Chro_5109. Alternatively: Isocitrate + NADP+ <=> 2-Oxoglutarate + CO2 + NADPH + H+ (R00267, EC 1.1.1.42). Catalysed by isocitrate dehydrogenase: Chro_5109.

Proline biosynthesis, glutamate => proline (module M00015, complete in this genome):
(1) L-Glutamate => L-Glutamyl 5-phosphate. ATP + L-Glutamate <=> ADP + L-Glutamyl 5-phosphate (R00239, EC 2.7.2.11). Catalysed by glutamate 5-kinase: Chro_1409.
(2) L-Glutamyl 5-phosphate => L-Glutamate 5-semialdehyde. L-Glutamate 5-semialdehyde + Orthophosphate + NADP+ <=> L-Glutamyl 5-phosphate + NADPH + H+ (R03313, EC 1.2.1.41). Catalysed by glutamate-5-semialdehyde dehydrogenase: Chro_1133, Chro_4138.
(3) L-Glutamate 5-semialdehyde => (S)-1-Pyrroline-5-carboxylate. L-Glutamate 5-semialdehyde <=> (S)-1-Pyrroline-5-carboxylate + H2O (R03314). Non-enzymatic.
(4) (S)-1-Pyrroline-5-carboxylate => L-Proline. L-Proline + NADP+ <=> (S)-1-Pyrroline-5-carboxylate + NADPH + H+ (R01251, EC 1.5.1.2). Catalysed by pyrroline-5-carboxylate reductase: Chro_1690.

Arginine biosynthesis, ornithine => arginine (module M00844, complete in this genome):
(1) Carbamoyl phosphate + L-Ornithine => L-Citrulline. Carbamoyl phosphate + L-Ornithine <=> Orthophosphate + L-Citrulline (R01398, EC 2.1.3.3). Catalysed by ornithine carbamoyltransferase: Chro_3954.
(2) L-Citrulline + L-Aspartate => N-(L-Arginino)succinate. ATP + L-Citrulline + L-Aspartate <=> AMP + Diphosphate + N-(L-Arginino)succinate (R01954, EC 6.3.4.5). Catalysed by argininosuccinate synthase: Chro_2696.
(3) N-(L-Arginino)succinate => L-Arginine + Fumarate. N-(L-Arginino)succinate <=> Fumarate + L-Arginine (R01086, EC 4.3.2.1). Catalysed by argininosuccinate lyase: Chro_3460.

Cysteine biosynthesis, serine => cysteine (module M00021, complete in this genome):
(1) L-Serine => O-Acetyl-L-serine. L-Serine + Acetyl-CoA <=> O-Acetyl-L-serine + CoA (R00586, EC 2.3.1.30). Catalysed by serine O-acetyltransferase: Chro_3655, Chro_4492, Chro_4590.
(2) O-Acetyl-L-serine + Hydrogen sulfide => L-Cysteine. O-Acetyl-L-serine + Hydrogen sulfide <=> L-Cysteine + Acetate (R00897, EC 2.5.1.47). Catalysed by cysteine synthase: Chro_4093, Chro_5595.

Histidine biosynthesis, PRPP => histidine (module M00026, partly present):
(1) 5-Phospho-alpha-D-ribose 1-diphosphate => 1-(5-Phospho-D-ribosyl)-ATP. 1-(5-Phospho-D-ribosyl)-ATP + Diphosphate <=> ATP + 5-Phospho-alpha-D-ribose 1-diphosphate (R01071, EC 2.4.2.17). Catalysed by ATP phosphoribosyltransferase: Chro_2428; ATP phosphoribosyltransferase regulatory subunit: Chro_0328.
(2) 1-(5-Phospho-D-ribosyl)-ATP => Phosphoribosyl-AMP. 1-(5-Phospho-D-ribosyl)-ATP + H2O <=> Phosphoribosyl-AMP + Diphosphate (R04035, EC 3.6.1.31). Catalysed by phosphoribosyl-AMP cyclohydrolase / phosphoribosyl-ATP pyrophosphohydrolase: Chro_0281.
(3) Phosphoribosyl-AMP => 5-(5-Phospho-D-ribosylaminoformimino)-1-(5-phosphoribosyl)-imidazole-4-carboxamide. Phosphoribosyl-AMP + H2O <=> 5-(5-Phospho-D-ribosylaminoformimino)-1-(5-phosphoribosyl)-imidazole-4-carboxamide (R04037, EC 3.5.4.19). Catalysed by phosphoribosyl-AMP cyclohydrolase: Chro_3792; phosphoribosyl-AMP cyclohydrolase / phosphoribosyl-ATP pyrophosphohydrolase: Chro_0281.
(4) 5-(5-Phospho-D-ribosylaminoformimino)-1-(5-phosphoribosyl)-imidazole-4-carboxamide <=> N-(5'-Phospho-D-1'-ribulosylformimino)-5-amino-1-(5''-phospho-D-ribosyl)-4-imidazolecarboxamide (R04640, EC 5.3.1.16). Catalysed by phosphoribosylformimino-5-aminoimidazole carboxamide ribotide isomerase: Chro_1874.
(5) N-(5'-Phospho-D-1'-ribulosylformimino)-5-amino-1-(5''-phospho-D-ribosyl)-4-imidazolecarboxamide => D-erythro-1-(Imidazol-4-yl)glycerol 3-phosphate. N-(5'-Phospho-D-1'-ribulosylformimino)-5-amino-1-(5''-phospho-D-ribosyl)-4-imidazolecarboxamide + L-Glutamine <=> D-erythro-1-(Imidazol-4-yl)glycerol 3-phosphate + 1-(5'-Phosphoribosyl)-5-amino-4-imidazolecarboxamide + L-Glutamate (R04558, EC 4.3.2.10). Catalysed by imidazole glycerol-phosphate synthase subunit HisF: Chro_0422; imidazole glycerol-phosphate synthase subunit HisH: Chro_2631.
(6) D-erythro-1-(Imidazol-4-yl)glycerol 3-phosphate => 3-(Imidazol-4-yl)-2-oxopropyl phosphate. D-erythro-1-(Imidazol-4-yl)glycerol 3-phosphate <=> 3-(Imidazol-4-yl)-2-oxopropyl phosphate + H2O (R03457, EC 4.2.1.19). Catalysed by imidazoleglycerol-phosphate dehydratase: Chro_2745.
(7) 3-(Imidazol-4-yl)-2-oxopropyl phosphate => L-Histidinol phosphate. L-Histidinol phosphate + 2-Oxoglutarate <=> 3-(Imidazol-4-yl)-2-oxopropyl phosphate + L-Glutamate (R03243, EC 2.6.1.9). Catalysed by histidinol-phosphate aminotransferase: Chro_2020, Chro_4062.
(8) L-Histidinol phosphate => L-Histidinol. Reaction R03013. No gene is listed for this step.
(9) L-Histidinol => L-Histidinal. L-Histidinol + NAD+ <=> L-Histidinal + NADH + H+ (R03012, EC 1.1.1.23). Catalysed by histidinol dehydrogenase: Chro_0445.
(10) L-Histidinal => L-Histidine. L-Histidinal + H2O + NAD+ <=> L-Histidine + NADH + H+ (R01163, EC 1.1.1.23). Catalysed by histidinol dehydrogenase: Chro_0445.

Methionine biosynthesis, aspartate => homoserine => methionine (module M00017, partly present):
(1) L-Aspartate => 4-Phospho-L-aspartate. Reaction R00480 (Chro_5380), as in step 1 of module M00527.
(2) 4-Phospho-L-aspartate => L-Aspartate 4-semialdehyde. Reaction R02291 (Chro_1801), as in step 2 of module M00527.
(3) L-Aspartate 4-semialdehyde => L-Homoserine. Reaction R01773 (Chro_0974), as in step 3 of module M00018. Alternatively: Reaction R01775 (Chro_0974), as in step 3 of module M00018.
(4) L-Homoserine => O-Succinyl-L-homoserine. Succinyl-CoA + L-Homoserine <=> CoA + O-Succinyl-L-homoserine (R01777, EC 2.3.1.46). Catalysed by homoserine O-acetyltransferase/O-succinyltransferase: Chro_1119.
(5) O-Succinyl-L-homoserine => L-Cystathionine. Reaction R03260. No gene is listed for this step.
(6) From the product of step 3: L-Homoserine => O-Phospho-L-homoserine. Reaction R01771 (Chro_2233), as in step 4 of module M00018.
(7) O-Phospho-L-homoserine => L-Cystathionine. Reaction R13363. No gene is listed for this step.
(8) L-Cystathionine => L-Homocysteine. Reaction R01286. No gene is listed for this step.
(9) L-Homocysteine => L-Methionine. 5-Methyltetrahydrofolate + L-Homocysteine <=> Tetrahydrofolate + L-Methionine (R00946, EC 2.1.1.13). Catalysed by 5-methyltetrahydrofolate--homocysteine methyltransferase: Chro_2226.

Shikimate pathway, phosphoenolpyruvate + erythrose-4P => chorismate (module M00022, partly present):
(1) Phosphoenolpyruvate + D-Erythrose 4-phosphate => 2-Dehydro-3-deoxy-D-arabino-heptonate 7-phosphate. Phosphoenolpyruvate + D-Erythrose 4-phosphate + H2O <=> 2-Dehydro-3-deoxy-D-arabino-heptonate 7-phosphate + Orthophosphate (R01826, EC 2.5.1.54). Catalysed by 3-deoxy-7-phosphoheptulonate synthase: Chro_4693; 3-deoxy-7-phosphoheptulonate synthase: Chro_2070, Chro_3144.
(2) 2-Dehydro-3-deoxy-D-arabino-heptonate 7-phosphate => 3-Dehydroquinate. 2-Dehydro-3-deoxy-D-arabino-heptonate 7-phosphate <=> 3-Dehydroquinate + Orthophosphate (R03083, EC 4.2.3.4). Catalysed by 3-dehydroquinate synthase: Chro_3127, Chro_3973.
(3) 3-Dehydroquinate => 3-Dehydroshikimate. 3-Dehydroquinate <=> 3-Dehydroshikimate + H2O (R03084, EC 4.2.1.10). Catalysed by 3-dehydroquinate dehydratase II: Chro_3074.
(4) 3-Dehydroshikimate => Shikimate. Reaction R02413. No gene is listed for this step.
(5) Shikimate => Shikimate 3-phosphate. ATP + Shikimate <=> ADP + Shikimate 3-phosphate (R02412, EC 2.7.1.71). Catalysed by shikimate kinase: Chro_4905.
(6) Shikimate 3-phosphate => 5-O-(1-Carboxyvinyl)-3-phosphoshikimate. Phosphoenolpyruvate + Shikimate 3-phosphate <=> Orthophosphate + 5-O-(1-Carboxyvinyl)-3-phosphoshikimate (R03460, EC 2.5.1.19). Catalysed by 3-phosphoshikimate 1-carboxyvinyltransferase: Chro_1926.
(7) 5-O-(1-Carboxyvinyl)-3-phosphoshikimate => Chorismate. 5-O-(1-Carboxyvinyl)-3-phosphoshikimate <=> Chorismate + Orthophosphate (R01714, EC 4.2.3.5). Catalysed by chorismate synthase: Chro_2582.

Phenylalanine biosynthesis, chorismate => phenylpyruvate => phenylalanine (module M00024, partly present):
(1) Chorismate <=> Prephenate (R01715, EC 5.4.99.5). Catalysed by chorismate mutase: Chro_1940; chorismate mutase / prephenate dehydrogenase: Chro_3125.
(2) Prephenate => Phenylpyruvate. Prephenate <=> Phenylpyruvate + H2O + CO2 (R01373, EC 4.2.1.51). Catalysed by prephenate dehydratase: Chro_4372.
(3) Phenylpyruvate => L-Phenylalanine. L-Phenylalanine + 2-Oxoglutarate <=> Phenylpyruvate + L-Glutamate (R00694, EC 2.6.1.1, 2.6.1.9). Catalysed by aspartate aminotransferase: Chro_2918, Chro_5233; histidinol-phosphate aminotransferase: Chro_2020, Chro_4062.

Tyrosine biosynthesis, chorismate => HPP => tyrosine (module M00025, partly present):
(1) Chorismate => Prephenate. Reaction R01715 (Chro_1940, Chro_3125), as in step 1 of module M00024.
(2) Prephenate => 3-(4-Hydroxyphenyl)pyruvate. Prephenate + NAD+ <=> 3-(4-Hydroxyphenyl)pyruvate + CO2 + NADH + H+ (R01728, EC 1.3.1.12). Catalysed by chorismate mutase / prephenate dehydrogenase: Chro_3125.
(3) 3-(4-Hydroxyphenyl)pyruvate => L-Tyrosine. L-Tyrosine + 2-Oxoglutarate <=> 3-(4-Hydroxyphenyl)pyruvate + L-Glutamate (R00734, EC 2.6.1.1, 2.6.1.9). Catalysed by aspartate aminotransferase: Chro_2918, Chro_5233; histidinol-phosphate aminotransferase: Chro_2020, Chro_4062.

Isoleucine biosynthesis, pyruvate => 2-oxobutanoate (module M00535, partly present):
(1) Pyruvate => (R)-2-Methylmalate. Reaction R07399. No gene is listed for this step.
(2) (R)-2-Methylmalate => 2-Methylmaleate. (R)-2-Methylmalate <=> 2-Methylmaleate + H2O (R03896, EC 4.2.1.35). Catalysed by 3-isopropylmalate/(R)-2-methylmalate dehydratase large subunit: Chro_2103; 3-isopropylmalate/(R)-2-methylmalate dehydratase small subunit: Chro_4502.
(3) 2-Methylmaleate => D-erythro-3-Methylmalate. 2-Methylmaleate + H2O <=> D-erythro-3-Methylmalate (R03898, EC 4.2.1.35). Catalysed by 3-isopropylmalate/(R)-2-methylmalate dehydratase large subunit: Chro_2103; 3-isopropylmalate/(R)-2-methylmalate dehydratase small subunit: Chro_4502.
(4) D-erythro-3-Methylmalate => 2-Oxobutanoate. 2-Oxobutanoate + CO2 + NADH + H+ <=> D-erythro-3-Methylmalate + NAD+ (R00994, EC 1.1.1.85). Catalysed by 3-isopropylmalate dehydrogenase: Chro_0434.

Formaldehyde assimilation, ribulose monophosphate pathway (module M00345, partly present):
(1) D-Ribulose 5-phosphate + Formaldehyde <=> D-arabino-Hex-3-ulose 6-phosphate. Reaction R05338. No gene is listed for this step.
(2) D-arabino-Hex-3-ulose 6-phosphate <=> D-Fructose 6-phosphate. Reaction R05339. No gene is listed for this step.
(3) D-Fructose 6-phosphate <=> D-Fructose 1,6-bisphosphate. ATP + D-Fructose 6-phosphate <=> ADP + D-Fructose 1,6-bisphosphate (R00756, EC 2.7.1.11). Catalysed by ATP-dependent phosphofructokinase / diphosphate-dependent phosphofructokinase: Chro_2782, Chro_4407.
(4) D-Fructose 1,6-bisphosphate <=> D-Glyceraldehyde 3-phosphate. D-Fructose 1,6-bisphosphate <=> Glycerone phosphate + D-Glyceraldehyde 3-phosphate (R01068, EC 4.1.2.13). Catalysed by fructose-bisphosphate aldolase, class II: Chro_4878; fructose-bisphosphate aldolase, class I: Chro_5230.

Further reactions:
* N-Succinyl-2-L-amino-6-oxoheptanedioate => N-Succinyl-LL-2,6-diaminoheptanedioate. N-Succinyl-LL-2,6-diaminoheptanedioate + 2-Oxoglutarate <=> N-Succinyl-2-L-amino-6-oxoheptanedioate + L-Glutamate (R04475, EC 2.6.1.17). Catalysed by acetylornithine/N-succinyldiaminopimelate aminotransferase: Chro_0211, Chro_4427.
* L-Threonine => 2-Oxobutanoate. L-Threonine <=> 2-Oxobutanoate + Ammonia (R00996, EC 4.3.1.19). Catalysed by threonine dehydratase: Chro_1364.
* L-Methionine => S-Adenosyl-L-methionine. Orthophosphate + Diphosphate + S-Adenosyl-L-methionine <=> ATP + L-Methionine + H2O (R00177, EC 2.5.1.6). Catalysed by S-adenosylmethionine synthetase: Chro_2471, Chro_5498.
* S-Adenosyl-L-homocysteine => S-Ribosyl-L-homocysteine. S-Adenosyl-L-homocysteine + H2O <=> S-Ribosyl-L-homocysteine + Adenine (R00194, EC 3.2.2.9). Catalysed by adenosylhomocysteine nucleosidase: Chro_3564.
* 3-Phospho-D-glycerate <=> 3-Phosphonooxypyruvate. 3-Phospho-D-glycerate + NAD+ <=> 3-Phosphonooxypyruvate + NADH + H+ (R01513, EC 1.1.1.95). Catalysed by D-3-phosphoglycerate dehydrogenase / 2-oxoglutarate reductase: Chro_0819.
* L-Arogenate => L-Phenylalanine. L-Arogenate <=> L-Phenylalanine + H2O + CO2 (R00691, EC 4.2.1.51). Catalysed by prephenate dehydratase: Chro_4372.
* D-Ribose 5-phosphate => 5-Phospho-alpha-D-ribose 1-diphosphate. ATP + D-Ribose 5-phosphate <=> AMP + 5-Phospho-alpha-D-ribose 1-diphosphate (R01049, EC 2.7.6.1). Catalysed by ribose-phosphate pyrophosphokinase: Chro_0508.
* L-Aspartate 4-semialdehyde => L-2,4-Diaminobutanoate. L-Glutamate + L-Aspartate 4-semialdehyde <=> 2-Oxoglutarate + L-2,4-Diaminobutanoate (R06977, EC 2.6.1.76). Catalysed by diaminobutyrate-2-oxoglutarate transaminase: Chro_4469.
* 3-Methyl-2-oxobutanoic acid => alpha-Isopropylmalate. alpha-Isopropylmalate + CoA <=> Acetyl-CoA + 3-Methyl-2-oxobutanoic acid + H2O (R01213, EC 2.3.3.13). Catalysed by 2-isopropylmalate synthase: Chro_3993, Chro_4179.
* alpha-Isopropylmalate => (2R,3S)-3-Isopropylmalate. (2R,3S)-3-Isopropylmalate <=> alpha-Isopropylmalate (R10170, EC 4.2.1.33). Catalysed by 3-isopropylmalate/(R)-2-methylmalate dehydratase large subunit: Chro_2103; 3-isopropylmalate/(R)-2-methylmalate dehydratase small subunit: Chro_4502.
* (2R,3S)-3-Isopropylmalate => 4-Methyl-2-oxopentanoate. (2R,3S)-3-Isopropylmalate + NAD+ <=> 4-Methyl-2-oxopentanoate + CO2 + NADH + H+ (R10052, EC 1.1.1.85). Catalysed by 3-isopropylmalate dehydrogenase: Chro_0434.
* L-Aspartate <=> Oxaloacetate. L-Aspartate + 2-Oxoglutarate <=> Oxaloacetate + L-Glutamate (R00355, EC 2.6.1.1). Catalysed by aspartate aminotransferase: Chro_2918, Chro_5233.
* L-Aspartate => L-Asparagine. ATP + L-Aspartate + L-Glutamine + H2O <=> AMP + Diphosphate + L-Asparagine + L-Glutamate (R00578, EC 6.3.5.4). Catalysed by asparagine synthase (glutamine-hydrolysing): Chro_0388.
* L-Glutamate => L-Glutamine. ATP + L-Glutamate + Ammonia <=> ADP + Orthophosphate + L-Glutamine (R00253, EC 6.3.1.2). Catalysed by glutamine synthetase: Chro_1768, Chro_4663, Chro_4731.
* L-Glutamine => L-Glutamate. 2 L-Glutamate + NADP+ <=> L-Glutamine + 2-Oxoglutarate + NADPH + H+ (R00114, EC 1.4.1.13). Catalysed by glutamate synthase (NADPH) small chain: Chro_3058.
* Glycine <=> L-Serine. 5,10-Methylenetetrahydrofolate + Glycine + H2O <=> Tetrahydrofolate + L-Serine (R00945, EC 2.1.2.1). Catalysed by glycine hydroxymethyltransferase: Chro_3071.
* L-Serine => Pyruvate. L-Serine <=> Pyruvate + Ammonia (R00220, EC 4.3.1.19). Catalysed by threonine dehydratase: Chro_1364.
* (S)-1-Pyrroline-5-carboxylate => L-Proline. L-Proline + NAD+ <=> (S)-1-Pyrroline-5-carboxylate + NADH + H+ (R01248, EC 1.5.1.2). Catalysed by pyrroline-5-carboxylate reductase: Chro_1690.
* O-Phospho-L-serine => L-Cysteine. O-Phospho-L-serine + Hydrogen sulfide <=> L-Cysteine + Orthophosphate (R07274, EC 2.5.1.47). Catalysed by cysteine synthase: Chro_4093, Chro_5595.
* L-Histidinol => L-Histidine. L-Histidinol + 2 NAD+ + H2O <=> L-Histidine + 2 NADH + 2 H+ (R01158, EC 1.1.1.23). Catalysed by histidinol dehydrogenase: Chro_0445.
* L-Leucine <=> 4-Methyl-2-oxopentanoate. L-Leucine + 2-Oxoglutarate <=> 4-Methyl-2-oxopentanoate + L-Glutamate (R01090, EC 2.6.1.42). Catalysed by branched-chain amino acid aminotransferase: Chro_0093.

Modules complete in this genome:
* Lysine biosynthesis, DAP aminotransferase pathway, aspartate => lysine (M00527)
* Valine/isoleucine biosynthesis, pyruvate => valine / 2-oxobutanoate => isoleucine (M00019)
* Cysteine biosynthesis, serine => cysteine (M00021)
* Tryptophan biosynthesis, chorismate => tryptophan (M00023)
* Ornithine biosynthesis, glutamate => ornithine (M00028)
* Citrate cycle, first carbon oxidation, oxaloacetate => 2-oxoglutarate (M00010)
* Glycolysis, core module involving three-carbon compounds (M00002)
* PRPP biosynthesis, ribose-5P => PRPP (M00005)
* Pentose phosphate pathway, non-oxidative phase, fructose-6P => ribose-5P (M00007)
* Proline biosynthesis, glutamate => proline (M00015)
* Threonine biosynthesis, aspartate => homoserine => threonine (M00018)
* Isoleucine biosynthesis, threonine => 2-oxobutanoate => isoleucine (M00570)
* Leucine biosynthesis, 2-oxoisovalerate => 2-oxoisocaproate (M00432)
* Arginine biosynthesis, ornithine => arginine (M00844)
